Pathway: Phenylalanine, tyrosine and tryptophan biosynthesis - Escherichia coli O157:H7 TW14359 (EHEC)
KEGG pathway etw00400
Organism: Escherichia coli O157:H7 TW14359 (EHEC) (Prokaryotes > Bacteria > Enterobacteria > Escherichia)
Projected from a reference pathway through KEGG orthologs, so not all of it need apply to this organism.
Class: Metabolism > Amino acid metabolism

Shikimate pathway, phosphoenolpyruvate + erythrose-4P => chorismate (module M00022, complete in this genome)
1. Phosphoenolpyruvate + D-Erythrose 4-phosphate => 2-Dehydro-3-deoxy-D-arabino-heptonate 7-phosphate. Phosphoenolpyruvate + D-Erythrose 4-phosphate + H2O <=> 2-Dehydro-3-deoxy-D-arabino-heptonate 7-phosphate + Orthophosphate (R01826, EC 2.5.1.54). Catalysed by 3-deoxy-7-phosphoheptulonate synthase: aroG (ECSP_0806), aroH (ECSP_2271), aroF (ECSP_3546).
2. 2-Dehydro-3-deoxy-D-arabino-heptonate 7-phosphate => 3-Dehydroquinate. 2-Dehydro-3-deoxy-D-arabino-heptonate 7-phosphate <=> 3-Dehydroquinate + Orthophosphate (R03083, EC 4.2.3.4). Catalysed by 3-dehydroquinate synthase: aroB (ECSP_4338).
3. 3-Dehydroquinate <=> 3-Dehydroshikimate. 3-Dehydroquinate <=> 3-Dehydroshikimate + H2O (R03084, EC 4.2.1.10). Catalysed by 3-dehydroquinate dehydratase I: aroD (ECSP_2260).
4. 3-Dehydroshikimate <=> Shikimate. Shikimate + NADP+ <=> 3-Dehydroshikimate + NADPH + H+ (R02413, EC 1.1.1.25, 1.1.1.282). Catalysed by shikimate dehydrogenase: aroE (ECSP_4252); quinate/shikimate dehydrogenase: ydiB (ECSP_2259).
5. Shikimate => Shikimate 3-phosphate. ATP + Shikimate <=> ADP + Shikimate 3-phosphate (R02412, EC 2.7.1.71). Catalysed by shikimate kinase: aroL (ECSP_0450), aroK (ECSP_4339).
6. Shikimate 3-phosphate <=> 5-O-(1-Carboxyvinyl)-3-phosphoshikimate. Phosphoenolpyruvate + Shikimate 3-phosphate <=> Orthophosphate + 5-O-(1-Carboxyvinyl)-3-phosphoshikimate (R03460, EC 2.5.1.19). Catalysed by 3-phosphoshikimate 1-carboxyvinyltransferase: aroA (ECSP_1012).
7. 5-O-(1-Carboxyvinyl)-3-phosphoshikimate => Chorismate. 5-O-(1-Carboxyvinyl)-3-phosphoshikimate <=> Chorismate + Orthophosphate (R01714, EC 4.2.3.5). Catalysed by chorismate synthase: aroC (ECSP_3204).

Tryptophan biosynthesis, chorismate => tryptophan (module M00023, complete in this genome)
1. Chorismate => Anthranilate. Chorismate + Ammonia <=> Anthranilate + Pyruvate + H2O (R00985, EC 4.1.3.27). Catalysed by anthranilate synthase component I: trpE (ECSP_1783); anthranilate synthase/phosphoribosyltransferase: trpD (ECSP_1782). Alternatively: Chorismate + L-Glutamine <=> Anthranilate + Pyruvate + L-Glutamate (R00986, EC 4.1.3.27). Catalysed by anthranilate synthase component I: trpE; anthranilate synthase/phosphoribosyltransferase: trpD.
2. Anthranilate <=> N-(5-Phospho-D-ribosyl)anthranilate. N-(5-Phospho-D-ribosyl)anthranilate + Diphosphate <=> Anthranilate + 5-Phospho-alpha-D-ribose 1-diphosphate (R01073, EC 2.4.2.18). Catalysed by anthranilate synthase/phosphoribosyltransferase: trpD.
3. N-(5-Phospho-D-ribosyl)anthranilate <=> 1-(2-Carboxyphenylamino)-1-deoxy-D-ribulose 5-phosphate (R03509, EC 5.3.1.24). Catalysed by indole-3-glycerol phosphate synthase / phosphoribosylanthranilate isomerase: trpC (ECSP_1781).
4. 1-(2-Carboxyphenylamino)-1-deoxy-D-ribulose 5-phosphate <=> Indoleglycerol phosphate. 1-(2-Carboxyphenylamino)-1-deoxy-D-ribulose 5-phosphate <=> Indoleglycerol phosphate + CO2 + H2O (R03508, EC 4.1.1.48). Catalysed by indole-3-glycerol phosphate synthase / phosphoribosylanthranilate isomerase: trpC.
5. Indoleglycerol phosphate <=> L-Tryptophan. L-Serine + Indoleglycerol phosphate <=> L-Tryptophan + D-Glyceraldehyde 3-phosphate + H2O (R02722, EC 4.2.1.20). Catalysed by tryptophan synthase alpha chain: trpA (ECSP_1779); tryptophan synthase beta chain: trpB (ECSP_1780).

Phenylalanine biosynthesis, chorismate => phenylpyruvate => phenylalanine (module M00024, complete in this genome)
1. Chorismate <=> Prephenate (R01715, EC 5.4.99.5). Catalysed by chorismate mutase / prephenate dehydratase: pheA (ECSP_3544); chorismate mutase / prephenate dehydrogenase: tyrA (ECSP_3545).
2. Prephenate => Phenylpyruvate. Prephenate <=> Phenylpyruvate + H2O + CO2 (R01373, EC 4.2.1.51). Catalysed by chorismate mutase / prephenate dehydratase: pheA.
3. Phenylpyruvate <=> L-Phenylalanine. L-Phenylalanine + 2-Oxoglutarate <=> Phenylpyruvate + L-Glutamate (R00694, EC 2.6.1.1, 2.6.1.57, 2.6.1.9). Catalysed by aspartate aminotransferase: aspC (ECSP_1032); histidinol-phosphate aminotransferase: hisC (ECSP_2772); aromatic-amino-acid transaminase: tyrB (ECSP_5150).

Tyrosine biosynthesis, chorismate => HPP => tyrosine (module M00025, complete in this genome)
1. Chorismate <=> Prephenate. Reaction R01715 (pheA, tyrA), as in step 1 of module M00024.
2. Prephenate <=> 3-(4-Hydroxyphenyl)pyruvate. Prephenate + NAD+ <=> 3-(4-Hydroxyphenyl)pyruvate + CO2 + NADH + H+ (R01728, EC 1.3.1.12). Catalysed by chorismate mutase / prephenate dehydrogenase: tyrA.
3. 3-(4-Hydroxyphenyl)pyruvate <=> L-Tyrosine. L-Tyrosine + 2-Oxoglutarate <=> 3-(4-Hydroxyphenyl)pyruvate + L-Glutamate (R00734, EC 2.6.1.1, 2.6.1.57, 2.6.1.9). Catalysed by aspartate aminotransferase: aspC; histidinol-phosphate aminotransferase: hisC; aromatic-amino-acid transaminase: tyrB.

Further reactions
- Prephenate => L-Arogenate. Oxaloacetate + L-Arogenate <=> L-Aspartate + Prephenate (R01731, EC 2.6.1.57). Catalysed by aromatic-amino-acid transaminase: tyrB.
- L-Arogenate => L-Phenylalanine. L-Arogenate <=> L-Phenylalanine + H2O + CO2 (R00691, EC 4.2.1.51). Catalysed by chorismate mutase / prephenate dehydratase: pheA.
- Shikimate <=> 3-Dehydroshikimate. Shikimate + NAD+ <=> 3-Dehydroshikimate + NADH + H+ (R06847, EC 1.1.1.282). Catalysed by quinate/shikimate dehydrogenase: ydiB.
- Indoleglycerol phosphate <=> Indole. Indoleglycerol phosphate <=> Indole + D-Glyceraldehyde 3-phosphate (R02340, EC 4.2.1.20). Catalysed by tryptophan synthase alpha chain: trpA; tryptophan synthase beta chain: trpB.
- Indole => L-Tryptophan. L-Serine + Indole <=> L-Tryptophan + H2O (R00674, EC 4.2.1.20). Catalysed by tryptophan synthase alpha chain: trpA; tryptophan synthase beta chain: trpB.
- Quinate <=> 3-Dehydroquinate. Quinate + NAD+ <=> 3-Dehydroquinate + NADH + H+ (R01872, EC 1.1.1.282). Catalysed by quinate/shikimate dehydrogenase: ydiB.
- Quinate <=> 3-Dehydroquinate. Quinate + NADP+ <=> 3-Dehydroquinate + NADPH + H+ (R06846, EC 1.1.1.282). Catalysed by quinate/shikimate dehydrogenase: ydiB.

Modules complete in this genome
- Shikimate pathway, phosphoenolpyruvate + erythrose-4P => chorismate (M00022)
- Tryptophan biosynthesis, chorismate => tryptophan (M00023)
- Phenylalanine biosynthesis, chorismate => phenylpyruvate => phenylalanine (M00024)
- Tyrosine biosynthesis, chorismate => HPP => tyrosine (M00025)
